SRR22360819_bin.26 (ParkinsonLab/Chicken_microbiome): CMP-legionaminate biosynthesis I
Organism: an organism or community that the file does not name
3 reactions and 2 genes.

- L-Glutamine + D-fructose-6-phosphate <=> L-Glutamate + D-Glucosamine phosphate in the cytosol. L-glutamine:D-fructose-6-phosphate isomerase (deaminating) (EC 2.6.1.16, 5.3.1.19), encoded by k141_166538_2936_1167. KEGG R00768; MetaNetX MNXR106675.
- L-Glutamine + 6-O-phosphonato-beta-D-fructofuranose <=> L-Glutamate + D-Glucosamine phosphate in the cytosol. L-glutamine:D-fructose-6-phosphate isomerase (deaminating) (EC 2.6.1.16, 5.3.1.19), encoded by k141_166538_2936_1167.
- D-Glucosamine1-phosphate <=> D-Glucosamine phosphate in the cytosol. D-Glucosamine 1-phosphate 1,6-phosphomutase (EC 5.4.2.10), encoded by k141_166538_4234_3002. KEGG R02060; MetaNetX MNXR102526.

Genes: k141_166538_2936_1167, k141_166538_4234_3002